983706.0 (lanl/friendlyNets): Reactions with no subsystem (part 1 of 2)
Organism: Bifidobacterium reuteri
210 reactions and 176 genes.

reaction | equation | compartment | EC | gene rule | PMID
rxn05250_c0: FACOAL160(ISO) | fa6 + ATP + CoA => AMP + fa6coa + PPi | cytosol | 6.2.1.3 | WP_150335392.1 or WP_150335229.1 or WP_044088343.1 or WP_150336035.1 | -
rxn13783_c0: DNA replication | => DNA replication | cytosol | - | WP_044090054.1 or (WP_150336058.1 and WP_140992135.1 and (WP_150336004.1 or WP_150335842.1 or WP_150335701.1) and (WP_190973843.1 or WP_223847996.1) and WP_044088825.1 and WP_223847895.1 and WP_140463664.1 and WP_044088930.1 and WP_150335389.1 and WP_150336073.1 and WP_044089257.1 and WP_150335654.1 and WP_150336056.1 and WP_150335290.1) or WP_150335580.1 | -
bio1: biomass | 0.00719528 Siroheme + 0.00719528 Calomide + 0.00309563 glycerol teichoic acid (n=45), linked, unsubstituted + 0.0251172 Phosphatidylglycerol dioctadecanoyl + 0.00309563 Stearoyllipoteichoic acid (n=24), linked, unsubstituted + 0.00719528 Sulfate + 0.00309563 Stearoyllipoteichoic acid (n=24), linked, glucose substituted + 0.0251172 phosphatidylethanolamine dioctadecanoyl + 0.00719528 Heme + 0.0251172 Stearoylcardiolipin (B. subtilis) + 0.00309563 Stearoyllipoteichoic acid (n=24), linked, N-acetyl-D-glucosamine + 0.00309563 glycerol teichoic acid (n=45), linked, D-ala substituted + 0.00309563 tcam + 0.00719528 Ca2+ + 0.00719528 GSH + 0.00309563 Stearoyllipoteichoic acid (n=24), linked, D-alanine substituted + 0.00309563 glycerol teichoic acid (n=45), linked, glucose substituted + 0.0116907 dGTP + 0.00719528 S-Adenosyl-L-methionine + 0.409331 Glycine + 0.176189 L-Phenylalanine + RNA transcription + Protein biosynthesis + 0.161028 L-Proline + 0.00719528 Mn2+ + 0.00719528 Tetrahydrofolate + 0.00719528 FAD + 0.0544956 L-Tryptophan + 0.0151845 TTP + 0.0424026 GTP + 0.11104 L-Tyrosine + 0.186842 L-Threonine + 0.267561 L-Alanine + 0.0261242 CTP + 0.261005 L-Glutamine + 41.2914 ATP + 0.00719528 NADP + 0.056954 L-Cysteine + 0.00719528 Fe2+ + 0.00719528 BIOT + 0.193398 L-Arginine + 0.00719528 Putrescine + 0.34746 L-Leucine + 0.00719528 UDP-N-acetylglucosamine + 0.00719528 CoA + 0.00719528 ACP + 0.00719528 Spermidine + 0.148326 L-Aspartate + 0.00719528 TPP + 0.00719528 Mg + 0.00309563 Bactoprenyl diphosphate + 0.00719528 NAD + DNA replication + 0.261005 L-Glutamate + 0.00309563 Peptidoglycan polymer (n subunits) + 0.0151845 dATP + 0.00719528 FMN + 0.00719528 K+ + 0.216753 L-Serine + 0.00719528 Zn2+ + 0.00719528 Menaquinone 8 + 0.307716 L-Valine + 0.148326 L-Asparagine + 41.257 H+ + 0.0819482 L-Histidine + 0.113498 L-Methionine + 0.00719528 Cl- + 0.0116907 dCTP + 0.00719528 Riboflavin + 0.270429 L-Isoleucine + 0.0282247 UTP + 0.00719528 5-Methyltetrahydrofolate + 0.00719528 fe3 + 0.323695 L-Lysine + 0.00719528 10-Formyltetrahydrofolate + 0.00719528 Ubiquinone-8 + 0.00719528 Co2+ + 0.00719528 Cu2+ + 0.00719528 Pyridoxal phosphate + 0.00719528 2-Demethylmenaquinone 8 => 0.00719528 Cobinamide + 0.00719528 Dimethylbenzimidazole + Biomass + 41.2498 Phosphate + 0.00719528 apo-ACP + 41.257 ADP + 0.0123825 Peptidoglycan polymer (n-1 subunits) + 45.354 H2O + 0.184897 PPi | cytosol | - | - | -
rxn10199_c0: Peptidoglycan subunit synthesis | Peptidoglycan polymer (n-1 subunits) + Undecaprenyl-diphospho-N-acetylmuramoyl--N-acetylglucosamine-L-ala-D-glu-meso-2-6-diaminopimeloyl-D-ala-D-ala <=> Bactoprenyl diphosphate + Peptidoglycan polymer (n subunits) | cytosol | - | WP_150335750.1 or WP_223848051.1 | -
rxn10195_c0: Teichoic acid (glucose substituted) export | Prenol-45n teichoic acid-glucose substituted + Peptidoglycan polymer (n-1 subunits) => H+ + Undecaprenylphosphate + glycerol teichoic acid (n=45), linked, glucose substituted | cytosol | 3.6.3.40 | - | -
rxn10194_c0: Teichoic acid (unsubstituted) export | Prenol-45n teichoic acid + Peptidoglycan polymer (n-1 subunits) => H+ + Undecaprenylphosphate + glycerol teichoic acid (n=45), linked, unsubstituted | cytosol | 3.6.3.40 | - | -
rxn10196_c0: Teichoic acid (D-alanine substituted) export | Prenol-45n teichoic acid-alanine substituted + Peptidoglycan polymer (n-1 subunits) => H+ + Undecaprenylphosphate + glycerol teichoic acid (n=45), linked, D-ala substituted | cytosol | 3.6.3.40 | - | -
rxn12637_c0: aminopeptidase | gly-asp-L + H2O <=> Glycine + L-Aspartate | cytosol | 3.4.13.18 | WP_140489292.1 or WP_044089708.1 | -
rxn12846_c0: Gly-Phe aminopeptidase | Gly-Phe + H2O <=> L-Phenylalanine + Glycine | cytosol | 3.4.11.2 | WP_140489292.1 or WP_044089708.1 | -
rxn12641_c0: aminopeptidase | H2O + L-alanylglycine <=> L-Alanine + Glycine | cytosol | 3.4.13.18 | WP_140489292.1 or WP_044089708.1 | -
rxn12847_c0: Gly-Try aminopeptidase | Gly-Tyr + H2O <=> Glycine + L-Tyrosine | cytosol | 3.4.11.2 | WP_140489292.1 or WP_044089708.1 | -
rxn12646_c0: aminopeptidase | Gly-Gln + H2O <=> Glycine + L-Glutamine | cytosol | 3.4.13.18 | WP_140489292.1 or WP_044089708.1 | -
rxn12844_c0: Gly-Cys aminopeptidase | Gly-Cys + H2O <=> Glycine + L-Cysteine | cytosol | 3.4.11.2 | WP_140489292.1 or WP_044089708.1 | -
rxn12634_c0: methionyl aminopeptidase | gly-glu-L + H2O <=> L-Glutamate + Glycine | cytosol | - | WP_140489292.1 or WP_044089708.1 | -
rxn01210_c0: 10-Formyltetrahydrofolate:L-glutamate ligase (ADP-forming) | 10-Formyltetrahydrofolate + ATP + L-Glutamate => Phosphate + 10-Formyl-THF-L-glutamate + ADP + H+ | cytosol | 6.3.2.12, 6.3.2.17 | WP_190973811.1 and WP_190973811.1 | -
rxn12640_c0: methionyl aminopeptidase | H2O + ala-L-glu-L <=> L-Glutamate + L-Alanine | cytosol | - | WP_140489292.1 or WP_044089708.1 | -
rxn12644_c0: methionyl aminopeptidase | H2O + ala-L-Thr-L <=> L-Threonine + L-Alanine | cytosol | - | WP_140489292.1 or WP_044089708.1 | -
rxn12639_c0: aminopeptidase | Ala-Gln + H2O <=> L-Alanine + L-Glutamine | cytosol | 3.4.13.18 | WP_140489292.1 or WP_044089708.1 | -
rxn12633_c0: aminopeptidase | H2O + ala-L-asp-L <=> L-Alanine + L-Aspartate | cytosol | 3.4.13.18 | WP_140489292.1 or WP_044089708.1 | -
rxn12642_c0: aminopeptidase | Ala-His + H2O <=> L-Alanine + L-Histidine | cytosol | 3.4.13.18 | WP_140489292.1 or WP_044089708.1 | -
rxn12636_c0: methionyl aminopeptidase | met-L-ala-L + H2O + H+ <=> L-Alanine + L-Methionine | cytosol | - | WP_140489292.1 or WP_044089708.1 | -
rxn12635_c0: aminopeptidase | H2O + Gly-Met <=> Glycine + L-Methionine | cytosol | 3.4.13.18 | WP_140489292.1 or WP_044089708.1 | -
rxn12845_c0: Gly-Leu aminopeptidase | Gly-Leu + H2O <=> Glycine + L-Leucine | cytosol | 3.4.11.2 | WP_140489292.1 or WP_044089708.1 | -
rxn12645_c0: methionyl aminopeptidase | H2O + gly-asn-L <=> L-Asparagine + Glycine | cytosol | - | WP_140489292.1 or WP_044089708.1 | -
rxn08807_c0: Lysophospholipase L1 (2-acylglycerophosphoethanolamine, n-C16:1) (periplasm) | 1-Acyl-sn-glycero-3-phosphoethanolamine hexadec-9-enoyl + H2O <=> Glycerophosphoethanolamine + hexadecenoate + H+ | cytosol | 3.1.1.5 | WP_044089537.1 | -
rxn08838_c0: Lysophospholipase L2 (2-acylglycerophosphoethanolamine, n-C12:0) | 2-Acyl-sn-glycero-3-phosphoethanolamine dodecanoyl + H2O <=> H+ + Glycerophosphoethanolamine + ddca | cytosol | 3.1.1.5 | WP_044089537.1 | -
rxn08809_c0: Lysophospholipase L1 (2-acylglycerophosphoethanolamine, n-C18:1) (periplasm) | L-2-Lysophosphatidylethanolamine + H2O <=> H+ + Glycerophosphoethanolamine + octadecenoate | cytosol | 3.1.1.5 | WP_044089537.1 | -
rxn08841_c0: Lysophospholipase L2 (2-acylglycerophosphoethanolamine, n-C16:0) | 2-Acyl-sn-glycero-3-phosphoethanolamine (n-C16:0) + H2O <=> Palmitate + H+ + Glycerophosphoethanolamine | cytosol | 3.1.1.5 | WP_044089537.1 | -
rxn08799_c0: Lysophospholipase L1 (2-acylglycerophosphotidate, n-C16:0) (periplasm) | 1-hexadecanoyl-sn-glycerol 3-phosphate + H2O <=> 2 H+ + Glycerol-3-phosphate + Palmitate | cytosol | 3.1.1.5 | WP_044089537.1 | -
rxn10262_c0: isopentadecanoyl-CDPdiacylglycerol:sn-glycerol-3-phosphate 3-phosphatidyltransferase | Glycerol-3-phosphate + CDP-1,2-diisopentadecanoylglycerol <=> Diisopentadecanoylphosphatidylglycerophosphate + CMP | cytosol | 2.7.8.5 | WP_190973770.1 | -
rxn08817_c0: Lysophospholipase L2 (2-acylglycerophosphotidate, n-C12:0) | 2-dodecanoyl-sn-glycerol 3-phosphate + H2O <=> ddca + 2 H+ + Glycerol-3-phosphate | cytosol | 3.1.1.5 | WP_044089537.1 | -
rxn08796_c0: Lysophospholipase L1 (2-acylglycerophosphotidate, n-C12:0) (periplasm) | 1-dodecanoyl-sn-glycerol 3-phosphate + H2O <=> H+ + Glycerol-3-phosphate + ddca | cytosol | 3.1.1.5 | WP_044089537.1 | -
rxn08823_c0: Lysophospholipase L2 (2-acylglycerophosphotidate, n-C18:1) | 2-octadec-11-enoyl-sn-glycerol 3-phosphate + H2O <=> octadecenoate + 2 H+ + Glycerol-3-phosphate | cytosol | 3.1.1.5 | WP_044089537.1 | -
rxn08802_c0: Lysophospholipase L1 (2-acylglycerophosphotidate, n-C18:1) (periplasm) | 1-octadec-11-enoyl-sn-glycerol 3-phosphate + H2O <=> 2 H+ + Glycerol-3-phosphate + octadecenoate | cytosol | 3.1.1.5 | WP_044089537.1 | -
rxn10263_c0: anteisopentadecanoyl-CDPdiacylglycerol:sn-glycerol-3-phosphate 3-phosphatidyltransferase | CDP-1,2-dianteisopentadecanoylglycerol + Glycerol-3-phosphate <=> Dianteisopentadecanoylphosphatidylglycerophosphate + CMP | cytosol | 2.7.8.5 | WP_190973770.1 | -
rxn09111_c0: Phosphatidylglycerol synthase (n-C16:0) | CDP-1,2-dihexadecanoylglycerol + Glycerol-3-phosphate <=> Phosphatidylglycerophosphate dihexadecanoyl + CMP | cytosol | 2.7.8.5 | WP_190973770.1 | -
rxn09114_c0: Phosphatidylglycerol synthase (n-C18:1) | CDP-1,2-dioctadec-11-enoylglycerol + Glycerol-3-phosphate <=> Phosphatidylglycerophosphate dioctadec-11-enoyl + CMP | cytosol | 2.7.8.5 | WP_190973770.1 | -
rxn08822_c0: Lysophospholipase L2 (2-acylglycerophosphotidate, n-C18:0) | 2-octadecanoyl-sn-glycerol 3-phosphate + H2O <=> ocdca + 2 H+ + Glycerol-3-phosphate | cytosol | 3.1.1.5 | WP_044089537.1 | -
rxn08801_c0: Lysophospholipase L1 (2-acylglycerophosphotidate, n-C18:0) (periplasm) | 1-octadecanoyl-sn-glycerol 3-phosphate + H2O <=> H+ + Glycerol-3-phosphate + ocdca | cytosol | 3.1.1.5 | WP_044089537.1 | -
rxn10264_c0: isohexadecanoyl-CDPdiacylglycerol:sn-glycerol-3-phosphate 3-phosphatidyltransferase | Glycerol-3-phosphate + CDP-1,2-diisohexadecanoylglycerol <=> Diisohexadecanoylphosphatidylglycerophosphate + CMP | cytosol | 2.7.8.5 | WP_190973770.1 | -
rxn08821_c0: Lysophospholipase L2 (2-acylglycerophosphotidate, n-C16:1) | 2-hexadec-9-enoyl-sn-glycerol 3-phosphate + H2O <=> 2 H+ + Glycerol-3-phosphate + hexadecenoate | cytosol | 3.1.1.5 | WP_044089537.1 | -
rxn09113_c0: Phosphatidylglycerol synthase (n-C18:0) | Glycerol-3-phosphate + CDP-1,2-dioctadecanoylglycerol <=> Phosphatidylglycerophosphate dioctadecanoyl + CMP | cytosol | 2.7.8.5 | WP_190973770.1 | -
rxn09106_c0: phosphatidylglycerol phosphate phosphatase (n-C18:0) | H2O + Phosphatidylglycerophosphate dioctadecanoyl => Phosphate + H+ + Phosphatidylglycerol dioctadecanoyl | cytosol | 3.1.3.27 | - | -
rxn10336_c0: stearoyl-cardiolipin synthase | 2 Phosphatidylglycerol dioctadecanoyl => Glycerol + Stearoylcardiolipin (B. subtilis) | cytosol | - | - | -
rxn08820_c0: Lysophospholipase L2 (2-acylglycerophosphotidate, n-C16:0) | 2-hexadecanoyl-sn-glycerol 3-phosphate + H2O <=> 2 H+ + Glycerol-3-phosphate + Palmitate | cytosol | 3.1.1.5 | WP_044089537.1 | -
rxn09110_c0: Phosphatidylglycerol synthase (n-C14:1) | Glycerol-3-phosphate + CDP-1,2-ditetradec-7-enoylglycerol <=> Phosphatidylglycerophosphate ditetradec-7-enoyl + CMP | cytosol | 2.7.8.5 | WP_190973770.1 | -
rxn08818_c0: Lysophospholipase L2 (2-acylglycerophosphotidate, n-C14:0) | 2-tetradecanoyl-sn-glycerol 3-phosphate + H2O <=> 2 H+ + Glycerol-3-phosphate + Myristic acid | cytosol | 3.1.1.5 | WP_044089537.1 | -
rxn08668_c0: Glycerophosphodiester phosphodiesterase (Glycerophosphoserine) | Glycerophosphoserine + H2O <=> L-Serine + H+ + Glycerol-3-phosphate | cytosol | 3.1.4.46 | WP_150335509.1 | -
rxn00953_c0: L-Serine hydro-lyase (adding homocysteine) | L-Serine + Homocysteine <=> Cystathionine + H2O | cytosol | 4.2.1.22 | WP_150335587.1 | -
rxn00950_c0: Cystathionine L-homocysteine-lyase (deaminating) | H2O + Cystathionine => NH3 + Pyruvate + Homocysteine | cytosol | 4.4.1.8 | WP_223847904.1 | -
rxn00460_c0: UTP:pyruvate 2-O-phosphotransferase | UTP + Pyruvate => UDP + Phosphoenolpyruvate + H+ | cytosol | 2.7.1.40 | WP_044088523.1 | -
rxn00411_c0: CTP:pyruvate 2-O-phosphotransferase | Pyruvate + CTP => Phosphoenolpyruvate + H+ + CDP | cytosol | 2.7.1.40 | WP_044088523.1 | -
rxn02185_c0: 2-Acetolactate pyruvate-lyase (carboxylating) | Pyruvate + 2-Hydroxyethyl-ThPP => TPP + ALCTT | cytosol | 2.2.1.6 | - | -
rxn03194_c0: (S)-2-Aceto-2-hydroxybutanoate pyruvate-lyase (carboxylating) | 2-Oxobutyrate + 2-Hydroxyethyl-ThPP <=> TPP + 2-Aceto-2-hydroxybutanoate | cytosol | 2.2.1.6 | WP_044089593.1 and (WP_044089592.1 or WP_150335507.1) | -
rxn11274_c0: pyruvate carboxylase | H2O + ATP + CO2 + Pyruvate => ADP + Phosphate + Oxaloacetate + 2 H+ | cytosol | - | - | -
rxn09210_c0: Phosphatidylserine syntase (n-C18:0) | L-Serine + CDP-1,2-dioctadecanoylglycerol => CMP + 2 H+ + phosphatidylserine dioctadecanoyl | cytosol | 2.7.8.8 | - | -
rxn09202_c0: Phosphatidylserine decarboxylase (n-C18:0) | phosphatidylserine dioctadecanoyl + 2 H+ => CO2 + phosphatidylethanolamine dioctadecanoyl | cytosol | 4.1.1.65 | - | -
rxn10260_c0: anteisoheptadecanoyl-CDPdiacylglycerol:sn-glycerol-3-phosphate 3-phosphatidyltransferase | Glycerol-3-phosphate + CDP-1,2-dianteisoheptadecanoylglycerol <=> Dianteisoheptadecanoylphosphatidylglycerophosphate + CMP | cytosol | 2.7.8.5 | WP_190973770.1 | -
rxn09109_c0: Phosphatidylglycerol synthase (n-C14:0) | CDP-1,2-ditetradecanoylglycerol + Glycerol-3-phosphate <=> Phosphatidylglycerophosphate ditetradecanoyl + CMP | cytosol | 2.7.8.5 | WP_190973770.1 | -
rxn10259_c0: isoheptadecanoyl-CDPdiacylglycerol:sn-glycerol-3-phosphate 3-phosphatidyltransferase | CDP-1,2-diisoheptadecanoylglycerol + Glycerol-3-phosphate <=> Diisoheptadecanoylphosphatidylglycerophosphate + CMP | cytosol | 2.7.8.5 | WP_190973770.1 | -
rxn08800_c0: Lysophospholipase L1 (2-acylglycerophosphotidate, n-C16:1) (periplasm) | 1-hexadec-9-enoyl-sn-glycerol 3-phosphate + H2O <=> 2 H+ + Glycerol-3-phosphate + hexadecenoate | cytosol | 3.1.1.5 | WP_044089537.1 | -
rxn10261_c0: isotetradecanoyl-CDPdiacylglycerol:sn-glycerol-3-phosphate 3-phosphatidyltransferase | Glycerol-3-phosphate + CDP-1,2-diisotetradecanoylglycerol <=> Diisotetradecanoylphosphatidylglycerophosphate + CMP | cytosol | 2.7.8.5 | WP_190973770.1 | -
rxn08797_c0: Lysophospholipase L1 (2-acylglycerophosphotidate, n-C14:0) (periplasm) | H2O + 1-tetradecanoyl-sn-glycerol 3-phosphate <=> H+ + Glycerol-3-phosphate + Myristic acid | cytosol | 3.1.1.5 | WP_044089537.1 | -
rxn09108_c0: Phosphatidylglycerol synthase (n-C12:0) | Glycerol-3-phosphate + CDP-1,2-didodecanoylglycerol <=> Phosphatidylglycerophosphate didodecanoyl + CMP | cytosol | 2.7.8.5 | WP_190973770.1 | -
rxn09112_c0: Phosphatidylglycerol synthase (n-C16:1) | Glycerol-3-phosphate + CDP-1,2-dihexadec-9-enoylglycerol <=> Phosphatidylglycerophosphate dihexadec-9-enoyl + CMP | cytosol | 2.7.8.5 | WP_190973770.1 | -
rxn08839_c0: Lysophospholipase L2 (2-acylglycerophosphoethanolamine, n-C14:0) | 2-Acyl-sn-glycero-3-phosphoethanolamine tetradecanoyl + H2O <=> Myristic acid + H+ + Glycerophosphoethanolamine | cytosol | 3.1.1.5 | WP_044089537.1 | -
rxn08844_c0: Lysophospholipase L2 (2-acylglycerophosphoethanolamine, n-C18:1) | 2-Acyl-sn-glycero-3-phosphoethanolamine octadec-11-enoyl + H2O <=> H+ + Glycerophosphoethanolamine + octadecenoate | cytosol | 3.1.1.5 | WP_044089537.1 | -
rxn08843_c0: Lysophospholipase L2 (2-acylglycerophosphoethanolamine, n-C18:0) | 2-Acyl-sn-glycero-3-phosphoethanolamine (n-C18:0) + H2O <=> H+ + Glycerophosphoethanolamine + ocdca | cytosol | 3.1.1.5 | WP_044089537.1 | -
rxn08804_c0: Lysophospholipase L1 (2-acylglycerophosphoethanolamine, n-C14:0) (periplasm) | 1-Acyl-sn-glycero-3-phosphoethanolamine tetradecanoyl + H2O <=> H+ + Glycerophosphoethanolamine + Myristic acid | cytosol | 3.1.1.5 | WP_044089537.1 | -
rxn08803_c0: Lysophospholipase L1 (2-acylglycerophosphoethanolamine, n-C12:0) (periplasm) | 1-Acyl-sn-glycero-3-phosphoethanolamine dodecanoyl + H2O <=> H+ + Glycerophosphoethanolamine + ddca | cytosol | 3.1.1.5 | WP_044089537.1 | -
rxn08806_c0: Lysophospholipase L1 (2-acylglycerophosphoethanolamine, n-C16:0) (periplasm) | 1-Acyl-sn-glycero-3-phosphoethanolamine hexadecanoyl + H2O <=> H+ + Palmitate + Glycerophosphoethanolamine | cytosol | 3.1.1.5 | WP_044089537.1 | -
rxn08813_c0: Lysophospholipase L1 (2-acylglycerophosphoglycerol, n-C16:0) (periplasm) | 1-Acyl-sn-glycero-3-phosphoglycerol hexadecanoyl + H2O <=> H+ + Palmitate + Glycerophosphoglycerol | cytosol | 3.1.1.5 | WP_044089537.1 | -
rxn08848_c0: Lysophospholipase L2 (2-acylglycerophosphoglycerol, n-C16:0) | 2-Acyl-sn-glycero-3-phosphoglycerol hexadecanoyl + H2O <=> H+ + Palmitate + Glycerophosphoglycerol | cytosol | 3.1.1.5 | WP_044089537.1 | -
rxn08669_c0: Glycerophosphodiester phosphodiesterase (Glycerophosphoglycerol) | Glycerophosphoglycerol + H2O => Glycerol + H+ + Glycerol-3-phosphate | cytosol | 3.1.4.46 | WP_150335509.1 | -
rxn08814_c0: Lysophospholipase L1 (2-acylglycerophosphoglycerol, n-C16:1) (periplasm) | 1-Acyl-sn-glycero-3-phosphoglycerol hexadec-9-enoyl + H2O <=> H+ + Glycerophosphoglycerol + hexadecenoate | cytosol | 3.1.1.5 | WP_044089537.1 | -
rxn08845_c0: Lysophospholipase L2 (2-acylglycerophosphoglycerol, n-C12:0) | 2-Acyl-sn-glycero-3-phosphoglycerol dodecanoyl + H2O <=> H+ + ddca + Glycerophosphoglycerol | cytosol | 3.1.1.5 | WP_044089537.1 | -
rxn08810_c0: Lysophospholipase L1 (2-acylglycerophosphoglycerol, n-C12:0) (periplasm) | 1-Acyl-sn-glycero-3-phosphoglycerol dodecanoyl + H2O <=> H+ + ddca + Glycerophosphoglycerol | cytosol | 3.1.1.5 | WP_044089537.1 | -
rxn08815_c0: Lysophospholipase L1 (2-acylglycerophosphoglycerol, n-C18:0) (periplasm) | 1-Acyl-sn-glycero-3-phosphoglycerol octadecanoyl + H2O <=> H+ + ocdca + Glycerophosphoglycerol | cytosol | 3.1.1.5 | WP_044089537.1 | -
rxn08850_c0: Lysophospholipase L2 (2-acylglycerophosphoglycerol, n-C18:0) | 2-Acyl-sn-glycero-3-phosphoglycerol octadecanoyl + H2O <=> H+ + ocdca + Glycerophosphoglycerol | cytosol | 3.1.1.5 | WP_044089537.1 | -
rxn08812_c0: Lysophospholipase L1 (2-acylglycerophosphoglycerol, n-C14:1) (periplasm) | 1-Acyl-sn-glycero-3-phosphoglycerol tetradec-7-enoyl + H2O <=> H+ + Glycerophosphoglycerol + tetradecenoate | cytosol | 3.1.1.5 | WP_044089537.1 | -
rxn08846_c0: Lysophospholipase L2 (2-acylglycerophosphoglycerol, n-C14:0) | 2-Acyl-sn-glycero-3-phosphoglycerol tetradecanoyl + H2O <=> H+ + Glycerophosphoglycerol + Myristic acid | cytosol | 3.1.1.5 | WP_044089537.1 | -
rxn08851_c0: Lysophospholipase L2 (2-acylglycerophosphoglycerol, n-C18:1) | 2-Acyl-sn-glycero-3-phosphoglycerol octadec-11-enoyl + H2O <=> H+ + Glycerophosphoglycerol + octadecenoate | cytosol | 3.1.1.5 | WP_044089537.1 | -
rxn08811_c0: Lysophospholipase L1 (2-acylglycerophosphoglycerol, n-C14:0) (periplasm) | 1-Acyl-sn-glycero-3-phosphoglycerol tetradecanoyl + H2O <=> H+ + Glycerophosphoglycerol + Myristic acid | cytosol | 3.1.1.5 | WP_044089537.1 | -
rxn08816_c0: Lysophospholipase L1 (2-acylglycerophosphoglycerol, n-C18:1) (periplasm) | 1-Acyl-sn-glycero-3-phosphoglycerol octadec-11-enoyl + H2O <=> H+ + Glycerophosphoglycerol + octadecenoate | cytosol | 3.1.1.5 | WP_044089537.1 | -
rxn08849_c0: Lysophospholipase L2 (2-acylglycerophosphoglycerol, n-C16:1) | 2-Acyl-sn-glycero-3-phosphoglycerol hexadec-9-enoyl + H2O <=> H+ + Glycerophosphoglycerol + hexadecenoate | cytosol | 3.1.1.5 | WP_044089537.1 | -
rxn09450_c0: fatty-acid--CoA ligase (hexadecenoate), peroxisomal | ATP + CoA + hexadecenoate => Hexadecenoyl-CoA + PPi + AMP | cytosol | - | WP_150335392.1 or WP_150335229.1 or WP_044088343.1 or WP_150336035.1 | -
rxn08842_c0: Lysophospholipase L2 (2-acylglycerophosphoethanolamine, n-C16:1) | 2-Acyl-sn-glycero-3-phosphoethanolamine hexadec-9-enoyl + H2O <=> H+ + Glycerophosphoethanolamine + hexadecenoate | cytosol | 3.1.1.5 | WP_044089537.1 | -
rxn08805_c0: Lysophospholipase L1 (2-acylglycerophosphoethanolamine, n-C14:1) (periplasm) | 1-Acyl-sn-glycero-3-phosphoethanolamine tetradec-7-enoyl + H2O <=> H+ + Glycerophosphoethanolamine + tetradecenoate | cytosol | 3.1.1.5 | WP_044089537.1 | -
rxn09448_c0: fatty-acid--CoA ligase (octadecenoate) | ATP + CoA + octadecenoate => Octadecenoyl-CoA + PPi + AMP | cytosol | - | WP_150335392.1 or WP_150335229.1 or WP_044088343.1 or WP_150336035.1 | -
rxn08084_c0: 1-tetradecanoyl-sn-glycerol 3-phosphate O-acyltransferase (n-C14:0) | Myristoyl-ACP + 1-tetradecanoyl-sn-glycerol 3-phosphate + H+ => ACP + 1,2-ditetradecanoyl-sn-glycerol 3-phosphate | cytosol | 2.3.1.51 | WP_044088867.1 | -
rxn08307_c0: CDP-diacylglycerol synthetase (n-C14:0) | CTP + 1,2-ditetradecanoyl-sn-glycerol 3-phosphate => PPi + H+ + CDP-1,2-ditetradecanoylglycerol | cytosol | 2.7.7.41 | WP_150335232.1 | -
rxn10225_c0: isohexadecanoyl-phosphatidate cytidylyltransferase | CTP + 1,2-diisohexadecanoyl-sn-glycerol 3-phosphate => CDP-1,2-diisohexadecanoylglycerol + PPi + H+ | cytosol | 2.7.7.41 | WP_150335232.1 | -
rxn00816_c0: Lactose galactohydrolase | LACT + H2O <=> Galactose + D-Glucose | cytosol | 3.2.1.108, 3.2.1.23 | WP_150335627.1 or WP_150335175.1 or WP_223847900.1 or WP_150335511.1 or WP_150334967.1 or WP_150334963.1 or WP_223848066.1 or WP_044090018.1 or WP_150335565.1 or WP_223847892.1 or WP_150335954.1 | -
rxn08934_c0: Maltodextrin glucosidase (maltopentaose) | Maltopentaose + H2O <=> Maltotetraose + D-Glucose | cytosol | - | WP_150335352.1 | -
rxn08935_c0: Maltodextrin glucosidase (maltohexaose) | H2O + Maltohexaose <=> D-Glucose + Maltopentaose | cytosol | - | WP_150335352.1 | -
rxn08933_c0: Maltodextrin glucosidase (maltotetraose) | H2O + Maltotetraose <=> D-Glucose + Amylotriose | cytosol | - | WP_150335812.1 | -
rxn00223_c0: D-glucose aldose-ketose-isomerase | D-Glucose <=> D-Fructose | cytosol | 5.3.1.5 | WP_140462682.1 | -
rxn00547_c0: ATP:D-fructose 6-phosphotransferase | D-Fructose + ATP => ADP + H+ + D-fructose-6-phosphate | cytosol | 2.7.1.1, 2.7.1.4 | WP_140462387.1 | -
rxn00558_c0: D-glucose-6-phosphate aldose-ketose-isomerase | D-glucose-6-phosphate <=> D-fructose-6-phosphate | cytosol | 5.3.1.9 | WP_150335399.1 | -
rxn08936_c0: Maltodextrin glucosidase (maltoheptaose) | Maltoheptaose + H2O <=> D-Glucose + Maltohexaose | cytosol | - | WP_150335812.1 | -